Carbon fixation in photosynthetic organisms in Turneriella parva (strain ATCC BAA-1111 / DSM 21527 / NCTC 11395 / H)
Subsystem of Path2Models BMID000000142163, a genome-scale metabolic model of Turneriella parva (strain ATCC BAA-1111 / DSM 21527 / NCTC 11395 / H). It holds 19 reactions and 17 genes.
The model assigns no subsystems; reactions are grouped by the KEGG pathway of their KEGG reaction, so a group may be only a fragment of its pathway. Arrows are two-way because the pipeline did not curate directions.

1. D-fructose-1,6-bisphosphate D-glyceraldehyde-3-phosphate-lyase (glycerone-phosphate-forming), EC 4.1.2.13
   D-fructofuranose 1,6-bisphosphate(4-) ⇌ D-glyceraldehyde 3-phosphate + glycerone phosphate  (intracellular)
   Genes: Turpa_0648

2. D-glyceraldehyde-3-phosphate:NAD+ oxidoreductase (phosphorylating), EC 1.2.1.12, 1.2.1.13, 1.2.1.59
   H(+) + NADH(2-) + 3-phosphonato-D-glyceroyl phosphate(4-) ⇌ D-glyceraldehyde 3-phosphate + NAD(+) + phosphate  (intracellular)
   Genes: Turpa_0105

3. D-glyceraldehyde-3-phosphate aldose-ketose-isomerase, EC 5.3.1.1
   glycerone phosphate ⇌ D-glyceraldehyde 3-phosphate  (intracellular)
   Genes: Turpa_2230

4. Sedoheptulose-7-phosphate:D-glyceraldehyde-3-phosphate glycolaldehyde transferase, EC 2.2.1.1
   sedoheptulose 7-phosphate(2-) + D-glyceraldehyde 3-phosphate ⇌ D-xylulose 5-phosphate(2-) + D-ribose 5-phosphate  (intracellular)
   Genes: Turpa_3678 or Turpa_4076

5. D-ribose-5-phosphate aldose-ketose-isomerase, EC 5.3.1.20, 5.3.1.6
   D-ribulose 5-phosphate(2-) ⇌ D-ribose 5-phosphate  (intracellular)
   Genes: Turpa_0115

6. D-Ribulose-5-phosphate 3-epimerase, EC 5.1.3.1
   D-xylulose 5-phosphate(2-) ⇌ D-ribulose 5-phosphate(2-)  (intracellular)
   Genes: Turpa_2914

7. D-Fructose 6-phosphate:D-glyceraldehyde-3-phosphate glycolaldehyde transferase, EC 2.2.1.1
   D-xylulose 5-phosphate(2-) + D-erythrose 4-phosphate(2-) ⇌ D-glyceraldehyde 3-phosphate + beta-D-fructofuranose 6-phosphate(2-)  (intracellular)
   Genes: Turpa_3678 or Turpa_4076

8. D-glyceraldehyde-3-phosphate:NADP+ oxidoreductase (phosphorylating), EC 1.2.1.13, 1.2.1.59
   H(+) + 3-phosphonato-D-glyceroyl phosphate(4-) + NADPH ⇌ NADP(+) + D-glyceraldehyde 3-phosphate + phosphate  (intracellular)
   Genes: Turpa_0105

9. (S)-malate:NADP+ oxidoreductase, EC 1.1.1.299, 1.1.1.82
   H(+) + oxaloacetate + NADPH ⇌ NADP(+) + (S)-malate  (intracellular)
   Genes: Turpa_0360

10. (S)-malate:NAD+ oxidoreductase, EC 1.1.1.299, 1.1.1.37, 1.1.1.38
   H(+) + NADH(2-) + oxaloacetate ⇌ NAD(+) + (S)-malate  (intracellular)
   Genes: Turpa_0360

11. (S)-malate:NAD+ oxidoreductase (decarboxylating), EC 1.1.1.38, 1.1.1.39, 1.1.1.40, 4.1.1.3
   NAD(+) + (S)-malate ⇌ NADH(2-) + CO(2) + pyruvate  (intracellular)
   Genes: Turpa_1867

12. phosphate:oxaloacetate carboxy-lyase (adding phosphate;phosphoenolpyruvate-forming), EC 4.1.1.31
   H(+) + oxaloacetate + phosphate ⇌ CO(2) + H2O + phosphoenolpyruvate  (intracellular)
   Genes: Turpa_0185 or Turpa_2824

13. ATP:oxaloacetate carboxy-lyase (transphosphorylating;phosphoenolpyruvate-forming), EC 4.1.1.49
   CO(2) + ADP + phosphoenolpyruvate ⇌ ATP + oxaloacetate  (intracellular)
   Genes: Turpa_0185 or Turpa_2824

14. L-Aspartate:2-oxoglutarate aminotransferase, EC 2.6.1.1
   oxaloacetate + L-glutamate ⇌ 2-oxoglutarate + L-aspartate(1-)  (intracellular)
   Genes: Turpa_0113

15. L-Alanine:2-oxoglutarate aminotransferase, EC 2.6.1.2
   pyruvate + L-glutamate ⇌ 2-oxoglutarate + L-alanine zwitterion  (intracellular)
   Genes: Turpa_0113

16. ATP:pyruvate,phosphate phosphotransferase, EC 2.7.9.1
   pyruvate + ATP + phosphate ⇌ H(+) + diphosphate(3-) + AMP + phosphoenolpyruvate  (intracellular)
   Genes: Turpa_1824

17. D-Fructose-1,6-bisphosphate 1-phosphohydrolase, EC 3.1.3.11
   H2O + D-fructofuranose 1,6-bisphosphate(4-) ⇌ beta-D-fructofuranose 6-phosphate(2-) + phosphate  (intracellular)
   Genes: Turpa_2610 or Turpa_0418 or Turpa_0990

18. Sedoheptulose 1,7-bisphosphate D-glyceraldehyde-3-phosphate-lyase, EC 4.1.2.-, 4.1.2.13
   D-erythrose 4-phosphate(2-) + glycerone phosphate ⇌ sedoheptulose 1,7-bisphosphate(4-)  (intracellular)
   Genes: Turpa_0648

19. ATP:3-phospho-D-glycerate 1-phosphotransferase, EC 2.7.2.3
   3-phosphonato-D-glyceroyl phosphate(4-) + ADP ⇌ 3-phospho-D-glycerate + ATP  (intracellular)
   Genes: Turpa_3163

Genes: Turpa_0648, Turpa_0105, Turpa_2230, Turpa_2610, Turpa_0418, Turpa_0990, Turpa_3163, Turpa_0360, Turpa_3678, Turpa_4076, Turpa_0115, Turpa_2914, Turpa_0113, Turpa_0185, Turpa_2824, Turpa_1824, Turpa_1867